A KEGG organism pathway
Organism: Bifidobacterium longum subsp. longum BBMN68 (Prokaryotes > Bacteria > Actinomycetota > Bifidobacterium)
Projected from a reference pathway through KEGG orthologs, so not all of it need apply to this organism.

Reactions:
  L-Glutamate => gamma-L-Glutamyl-L-cysteine. ATP + L-Glutamate + L-Cysteine <=> ADP + Orthophosphate + gamma-L-Glutamyl-L-cysteine (R00894, EC 6.3.2.2). Catalysed by glutamate---cysteine ligase: gshA (BBMN68_1790).
  5-Oxoproline => L-Glutamate. ATP + 5-Oxoproline + 2 H2O <=> ADP + Orthophosphate + L-Glutamate (R00251, EC 3.5.2.9). Catalysed by 5-oxoprolinase (ATP-hydrolysing) subunit A: BBMN68_893.
  Cys-Gly => Glycine + L-Cysteine. Cys-Gly + H2O <=> L-Cysteine + Glycine (R00899, EC 3.4.11.2). Catalysed by aminopeptidase N: pepN (BBMN68_954).
  R-S-Cysteinylglycine => S-Substituted L-cysteine + Glycine. R-S-Cysteinylglycine + H2O <=> S-Substituted L-cysteine + Glycine (R04951, EC 3.4.11.2). Catalysed by aminopeptidase N: pepN.
  NADP+ => NADPH. Isocitrate + NADP+ <=> 2-Oxoglutarate + CO2 + NADPH + H+ (R00267, EC 1.1.1.42). Catalysed by isocitrate dehydrogenase: icd (BBMN68_366).
  NADP+ => NADPH. 6-Phospho-D-gluconate + NADP+ <=> D-Ribulose 5-phosphate + CO2 + NADPH + H+ (R01528, EC 1.1.1.44). Catalysed by 6-phosphogluconate dehydrogenase: gnd (BBMN68_1188).
  NADP+ => NADPH. beta-D-Glucose 6-phosphate + NADP+ <=> D-Glucono-1,5-lactone 6-phosphate + NADPH + H+ (R02736, EC 1.1.1.363, 1.1.1.49). Catalysed by glucose-6-phosphate 1-dehydrogenase: zwf (BBMN68_1185).
  Putrescine => Spermidine. S-Adenosylmethioninamine + Putrescine <=> 5'-Methylthioadenosine + Spermidine (R01920, EC 2.5.1.16). Catalysed by spermidine synthase: speE (BBMN68_256).
  Cadaverine => Aminopropylcadaverine. S-Adenosylmethioninamine + Cadaverine <=> 5'-Methylthioadenosine + Aminopropylcadaverine (R08359, EC 2.5.1.16). Catalysed by spermidine synthase: speE.

This pathway is Glutathione metabolism - Bifidobacterium longum subsp. longum BBMN68.
KEGG pathway blb00480
Class: Metabolism > Metabolism of other amino acids
